One subsystem of Ralstonia solanacearum GMI1000 iRP1476 (SysBioInra/RBApy), a genome-scale metabolic model of Ralstonia pseudosolanacearum GMI1000: 4 reactions and 8 genes.

reaction | equation | compartment | EC | gene rule | PMID
Phenylalanyl tRNA synthetase | L_Phenylalanine + tRNA Phe + ATP => L Phenylalanyl tRNA Phe + Diphosphate + AMP | cytoplasm | 6.1.1.20 | RSc1581 and RS02241 and RSc1582 | -
prephenate_dehydratase | Prephenate + proton H => CO2 + H2O + Phenylpyruvate | cytoplasm | 4.2.1.51 | RSc0904 | -
phenylalanine_transaminase | L_Phenylalanine + 2_Oxoglutarate <=> L_Glutamate + Phenylpyruvate | cytoplasm | 2.6.1.58 | (RSc0905) or (RSc0567) or (RSc1010) | -
D alanine transaminase | Phenylpyruvate + D_Glutamate <=> 2_Oxoglutarate + D_Phenylalanine | cytoplasm | 2.6.1.21 | RSp0714 | -

Subsystem: Phenylalanine biosynthesis